Beta oxidation of phytanic acid (peroxisomal) in Homo sapiens
Subsystem of blankName (QuantitativeBiology/ai-hackathon-humangem), a genome-scale metabolic model of Homo sapiens. It holds 20 reactions and 13 genes.

- ATP + CoA + (3R)-phytanic acid -> AMP + (3R)-phytanoyl-CoA + PPi in the cytosol. Phytanate:CoA ligase (AMP-forming) (EC 6.2.1.24, 6.2.1.3), encoded by SLC27A2. PMID 11356164, 11356164. Rhea 21380; KEGG R03631; MetaNetX MNXR103785, MNXR108311.
- ATP + CoA + (3R)-phytanic acid -> AMP + (3R)-phytanoyl-CoA + PPi in the peroxisome. Phytanate:CoA ligase (AMP-forming) (EC 6.2.1.24), encoded by SLC27A2. PMID 11356164, 11356164, 10198260, 11591435. Rhea 21380; KEGG R03631; MetaNetX MNXR108311, MNXR99186.
- AKG + O2 + (3R)-phytanoyl-CoA -> (3R)-2-hydroxyphytanoyl-CoA + CO2 + succinate in the peroxisome. phytanoyl-CoA, 2-oxoglutarate:oxygen oxidoreductase (2-hydroxylating) (EC 1.14.11.18), encoded by PHYH. PMID 8954107, 8954107, 16186124, 11555634. Rhea 16065; KEGG R05722; MetaNetX MNXR109782.
- (3R)-2-hydroxyphytanoyl-CoA -> formyl-CoA + (2R)-pristanal in the peroxisome. MAR03486 (EC 4.1.-.-), encoded by HACL1. PMID 10468558, 10468558, 9166898. Rhea 25356, 25355; MetaNetX MNXR118525.
- H2O + NAD+ + (2R)-pristanal -> (2R)-pristanic acid + 2 H+ + NADH in the peroxisome. MAR03488 (EC 1.14.11.18), encoded by PHYH. PMID 9662422, 9662422, 11356164, 11356164. MetaNetX MNXR95747.
- (2R)-pristanic acid + ATP + CoA -> (2R)-pristanoyl-CoA + AMP + PPi in the peroxisome. MAR03493 (EC 6.2.1.-), encoded by SLC27A2. PMID 11356164, 11356164, 10198260. Rhea 47265, 47264; MetaNetX MNXR103786, MNXR123753.
- (2R)-pristanoyl-CoA <-> (2S)-pristanoyl-CoA in the peroxisome. MAR03491 (EC 5.1.99.4), encoded by AMACR. PMID 11060344, 11060359, 7649182. Rhea 40450, 40447; MetaNetX MNXR124916.
- (2S)-pristanoyl-CoA + FAD -> FADH2 + trans-2,3-dehydropristanoyl-CoA in the peroxisome. MAR03498 (EC 1.3.3.6), encoded by ACOX3 or ACOX1. PMID 11356164, 9271077, 11356164, 8387517, 8943006, 15599942. Rhea 40460, 40459; MetaNetX MNXR124340.
- H2O + trans-2,3-dehydropristanoyl-CoA -> 3-hydroxypristanoyl-CoA in the peroxisome. MAR03501 (EC 4.2.1.17), encoded by HADHA and EHHADH and ECI1 and ECI2. PMID 11060359, 16385454, 8902629, 9089413. MetaNetX MNXR124341.
- 3-hydroxypristanoyl-CoA + NAD+ -> 3-ketopristanoyl-CoA + H+ + NADH in the peroxisome. MAR03503 (EC 1.1.1.35, 1.1.1.211), encoded by ACAA1 and EHHADH and HSD17B4. PMID 11060359, 16385454, 8902629, 9089413.
- 3-ketopristanoyl-CoA + CoA -> 4,8,12-trimethyltridecanoyl-CoA + propanoyl-CoA in the peroxisome. 4,8,12-trimethyltridecanoyl-CoA:propanoyl-CoA C2-4,8,12-trimethyltridecanoyltransferase (EC 2.3.1.154), encoded by ACAA1 and MYO5B. PMID 10706581, 16685654. Rhea 10408; KEGG R05330; MetaNetX MNXR109488.
- 4,8,12-trimethyltridecanoyl-CoA + FAD -> (4R,8R,12R)-trimethyl-(2E)-tridecenoyl-CoA + FADH2 in the peroxisome. MAR03506 (EC 1.3.3.6), encoded by ACOX3 or ACOX1. PMID 11356164, 9271077, 11356164, 9271077, 9469587.
- (4R,8R,12R)-trimethyl-(2E)-tridecenoyl-CoA + H2O -> 3(R)-hydroxy-(4R,8R,12R)-trimethyl-tridecanoyl-CoA in the peroxisome. MAR03508 (EC 4.2.1.17), encoded by HADHA and EHHADH and ECI1 and ECI2. PMID 11060359, 11060359.
- 3(R)-hydroxy-(4R,8R,12R)-trimethyl-tridecanoyl-CoA + NAD+ -> 3-oxo-(4R,8R,12R)-trimethyl-tridecanoyl-CoA + H+ + NADH in the peroxisome. MAR03509 (EC 1.1.1.35, 1.1.1.211), encoded by ACAA1 and EHHADH and HSD17B4. PMID 11060359, 11060359.
- 3-oxo-(4R,8R,12R)-trimethyl-tridecanoyl-CoA + CoA -> (2R,6R,10R)-trimethyl-hendecanoyl-CoA + acetyl-CoA in the peroxisome. MAR03510 (EC 2.3.1.16), encoded by ACAA1 and MYO5B. PMID 11060359, 11060359.
- (2R,6R,10R)-trimethyl-hendecanoyl-CoA -> (2S,6R,10R)-trimethyl-hendecanoyl-CoA in the peroxisome. MAR03511 (EC 5.1.99.4), encoded by AMACR. PMID 11060359, 11060359.
- (2S,6R,10R)-trimethyl-hendecanoyl-CoA + FAD -> (2S,6R,10R)-trimethyl-(2E)-hendecenoyl-CoA + FADH2 in the peroxisome. MAR03512 (EC 1.3.3.6), encoded by ACOX3 or ACOX1. PMID 11356164, 9271077, 11356164, 9271077.
- (2S,6R,10R)-trimethyl-(2E)-hendecenoyl-CoA + H2O -> 3(R)-hydroxy-(2S,6R,10)-trimethyl-hendecanoyl-CoA in the peroxisome. MAR03513 (EC 4.2.1.17), encoded by HADHA and EHHADH and ECI1 and ECI2. PMID 11060359, 11060359.
- 3(R)-hydroxy-(2S,6R,10)-trimethyl-hendecanoyl-CoA + NAD+ -> 3-oxo-(2S,6R,10R)-trimethyl-hendecanoyl-CoA + H+ + NADH in the peroxisome. MAR03514 (EC 1.1.1.35, 1.1.1.211), encoded by ACAA1 and EHHADH and HSD17B4. PMID 11060359, 11060359.
- 3-oxo-(2S,6R,10R)-trimethyl-hendecanoyl-CoA + CoA -> 4(R),8-dimethyl-nonanoyl-CoA + propanoyl-CoA in the peroxisome. MAR03515 (EC 2.3.1.154), encoded by ACAA1 and MYO5B. PMID 11060359, 11060359.